L-aspartate degradation I in an organism or community that the file does not name
Subsystem of Pelethenecus_faecipullorum_corn_gapFilled_adapted (ParkinsonLab/Chicken_microbiome), a genome-scale metabolic model of an organism or community that the file does not name. It holds 7 reactions and 1 gene.

1. L-Aspartate:2-oxoglutarate aminotransferase (rxn00260_c0), EC 2.6.1.1
   2-Oxoglutarate + L-Aspartate ⇌ L-Glutamate + Oxaloacetate  (cytosol)
   Genes: k141_37_1550_2665

2. L-Phenylalanine:2-oxoglutarate aminotransferase (rxn00493_c0), EC 2.6.1.1, 2.6.1.57, 2.6.1.27
   2-Oxoglutarate + L-Phenylalanine ⇌ L-Glutamate + Phenylpyruvate  (cytosol)
   Genes: k141_37_1550_2665

3. L-Tyrosine:2-oxoglutarate aminotransferase (rxn00527_c0), EC 2.6.1.1
   2-Oxoglutarate + L-Tyrosine ⇌ L-Glutamate + p-hydroxyphenylpyruvate  (cytosol)
   Genes: k141_37_1550_2665

4. L-Cysteine:2-oxoglutarate aminotransferase (rxn00647_c0), EC 2.6.1.1
   2-Oxoglutarate + L-Cysteine ⇌ L-Glutamate + Mercaptopyruvate  (cytosol)
   Genes: k141_37_1550_2665

5. L-Cysteate:2-oxoglutarate aminotransferase (rxn01757_c0), EC 2.6.1.1
   2-Oxoglutarate + L-Cysteate ⇌ L-Glutamate + 3-Sulfopyruvate  (cytosol)
   Genes: k141_37_1550_2665

6. 3-Sulfino-L-alanine:2-oxoglutarate aminotransferase (rxn01906_c0), EC 2.6.1.1
   2-Oxoglutarate + 3-Sulfinoalanine ⇌ L-Glutamate + 3-Sulfinopyruvate  (cytosol)
   Genes: k141_37_1550_2665

7. L-erythro-4-Hydroxyglutamate:2-oxoglutarate aminotransferase (rxn15507_c0), EC 2.6.1.1
   2-Oxoglutarate + (2S,4R)-2-amino-4-hydroxypentanedioate ⇌ L-Glutamate + (2R)-2-hydroxy-4-oxopentanedioate  (cytosol)
   Genes: k141_37_1550_2665